Path2Models BMID000000141558: Aflatoxin biosynthesis
Organism: Neisseria lactamica (strain 020-06)
1 reaction and 4 genes.
The model assigns no subsystems; reactions are grouped by the KEGG pathway of their KEGG reaction, so a group may be only a fragment of its pathway. Arrows are two-way because the pipeline did not curate directions.

reaction | equation | compartment | EC | gene rule | PMID
Acetyl-CoA:carbon-dioxide ligase (ADP-forming) | H(+) + malonyl-CoA(5-) + ADP + phosphate <=> acetyl-CoA(4-) + ATP + bicarbonate | intracellular | 6.4.1.2 | NLA_15630 or NLA_18040 or NLA_18050 or NLA_9770 | -